A KEGG organism pathway
Organism: Streptococcus pneumoniae gamPNI0373 (virulent serotype 1) (Prokaryotes > Bacteria > Bacilli > Streptococcus)
Derived from the reference map by orthology, which does not show that the pathway is active here.

Reactions
- Protoporphyrin => Heme. Protoporphyrin + Fe2+ <=> Heme + 2 H+ (R00310, EC 4.98.1.1). Catalysed by protoporphyrin/coproporphyrin ferrochelatase: hemH (HMPREF1038_01176).
- Coproporphyrin III => Fe-coproporphyrin III. Fe-coproporphyrin III + 2 H+ <=> Coproporphyrin III + Fe2+ (R11329, EC 4.99.1.9). Catalysed by protoporphyrin/coproporphyrin ferrochelatase: hemH.

Name of this pathway: Porphyrin metabolism - Streptococcus pneumoniae gamPNI0373 (virulent serotype 1)
KEGG pathway spng00860
Class: Metabolism > Metabolism of cofactors and vitamins

Porphyrins are a group of chemical compounds with the backbone ring structure consisting of four linked pyrrole units. Metal complexes of porphyrins, as well as those of corrinoids with the one-carbon shorter ring structure, play important biological roles. They include iron-containing heme, magnesium-containing chlorophyll, nickel-containing coenzyme F430 and cobalt-containing cobamide (such as vitamin B12 coenzyme) as shown in this map.
